One subsystem of Path2Models BMID000000140627, a genome-scale metabolic model of Buchnera aphidicola str. Ua (Uroleucon ambrosiae): 1 reaction and 2 genes.
The model assigns no subsystems; reactions are grouped by the KEGG pathway of their KEGG reaction, so a group may be only a fragment of its pathway. Arrows are two-way because the pipeline did not curate directions.

- D-xylulose 5-phosphate(2-) <-> D-ribulose 5-phosphate(2-) in the intracellular. D-Ribulose-5-phosphate 3-epimerase (EC 5.1.3.1), encoded by BUAMB_511 or MetaCyc_BU537_MONOMER.

Subsystem: Pentose and glucuronate interconversions